One subsystem of 28137.14 (emmamglass/PATHGENN), a genome-scale metabolic model of Prevotella veroralis: 5 reactions and 11 genes.
The model file names no subsystems; reactions are grouped by the subsystem or pathway that their identifiers have in BiGG, VMH, KEGG or MetaCyc, so a group may be only a fragment of its pathway.
Identifiers like pje:CRM71_00060 are KEGG genes, often of other species, which seem to stand in for this genome's matching genes.

1. Complex_II, EC 1.3.5.1
   Succinate + Q ⇌ Fumarate + QH2  (cytosol)
   Genes: pje:CRM71_00060 or lpd:AYR62_15515 or pje:CRM71_00055 or pdn:HMPREF9137_0599 or caba:SBC2_75270 or tped:TPE_2237

2. Fumarate Hydratase, EC 4.2.1.2
   L-Malate ⇌ H2O + Fumarate  (cytosol)
   Genes: pdn:HMPREF9137_2215

3. Pyruvic Carboxylase, EC 6.4.1.1
   ATP + Pyruvate + H2CO3 → ADP + Phosphate + Oxaloacetate + H+  (cytosol)
   Genes: pje:CRM71_11340

4. Malate Dehydrogenase (Nad), EC 1.1.1.299, 1.1.1.37
   NAD + L-Malate ⇌ NADH + Oxaloacetate + H+  (cytosol)
   Genes: pdn:HMPREF9137_0880

5. Succinate Thiokinase, EC 6.2.1.5
   ATP + CoA + Succinate ⇌ ADP + Phosphate + Succinyl-CoA  (cytosol)
   Genes: pmz:HMPREF0659_A5760 or pfus:ADJ77_03240

Genes: pje:CRM71_00060, lpd:AYR62_15515, pje:CRM71_00055, pdn:HMPREF9137_0599, caba:SBC2_75270, tped:TPE_2237, pje:CRM71_11340, pdn:HMPREF9137_2215, pmz:HMPREF0659_A5760, pfus:ADJ77_03240, pdn:HMPREF9137_0880

Subsystem: Citrate cycle (TCA cycle)